Phosphatidylethanolamine Biosynthesis PE(14:1(9Z)/14:0) (SMP0150535, PW152204)

Organism: Bos taurus
Category: Metabolite Pathway / Metabolic
Propagated by homology from SMP0015085

Summary:
Phosphatidylethanolamines (PE) are a class of phospholipids that incorporate a phosphoric acid headgroup into a diacylglycerol backbone. They are the second most abundant phospholipid in eukaryotic cell membranes, and contrary to phosphatidylcholine, it is concentrated with phosphatidylserine in the cell membrane's inner leaflet. In Homo sapiens, there exist two phosphatidylethanolamine biosynthesis pathways. In the visualization, all enzymes that are dark green in colour are membrane-localized. The first pathway synthesizes phosphatidylethanolamine from ethanolamine via the Kennedy pathway. First, the cytosol-localized enzyme choline/ethanolamine kinase catalyzes the conversion of choline into phosphocholine. Second, choline-phosphate cytidylyltransferase, localized to the endoplasmic reticulum membrane, catalyzes the conversion of phosphocholine to CDP-choline. Last, choline/ethanolaminephosphotransferase catalyzes phosphatidylcholine biosynthesis from CDP-choline. It requires either magnesium or manganese ions as cofactors. Phosphatidylethanolamine is also synthesized from phosphatidylserine at the mitochondrial inner membrane by phosphatidylserine decarboxylase. Phosphatidylserine, itself, is synthesized using a base-exchange reaction with phosphatidylcholine. This reaction is catalyzed by phosphatidylserine synthase which is located in the endoplasmic reticulum membrane.

Reactions among these elements:
1. Ethanolamine + Adenosine triphosphate => O-Phosphoethanolamine + Adenosine diphosphate + Hydrogen Ion; catalyst: Choline/ethanolamine kinase
2. Cytidine triphosphate + O-Phosphoethanolamine => Pyrophosphate + CDP-ethanolamine; catalyst: Ethanolamine-phosphate cytidylyltransferase (PCYT2)
3. CDP-ethanolamine + DG(14:1(9Z)/14:0/0:0) => Cytidine monophosphate + PE(14:1(9Z)/14:0); catalyst: Choline/ethanolaminephosphotransferase
4. PC(14:1(9Z)/14:0) + L-Serine => Choline + PS(14:1(9Z)/14:0); catalyst: Phosphatidylserine synthase
5. PS(14:1(9Z)/14:0) => PE(14:1(9Z)/14:0) + Carbon dioxide; catalyst: Phosphatidylserine decarboxylase

Proteins:
Ethanolamine-phosphate cytidylyltransferase (PCYT2, Q5EA75)

Metabolites:
Adenosine diphosphate; Adenosine triphosphate; Carbon dioxide; CDP-ethanolamine; Choline; Cytidine monophosphate; Cytidine triphosphate; DG(14:1(9Z)/14:0/0:0); Ethanolamine; Hydrogen Ion; L-Serine; O-Phosphoethanolamine; PC(14:1(9Z)/14:0); PE(14:1(9Z)/14:0); Phosphatidylcholine; PS(14:1(9Z)/14:0); Pyrophosphate

References:
PMID 19393038, PMID 16305752, PMID 6859873